# Metabolic pathways - Herpetosiphon aurantiacus (part 8 of 8)
KEGG pathway hau01100
Organism: Herpetosiphon aurantiacus (Prokaryotes > Bacteria > Chloroflexota > Herpetosiphon)
Genes are placed on KEGG's reference pathway by orthology. The organism may not use every step.

Further reactions:
1,2-Diacyl-sn-glycerol <=> Phosphatidate. ATP + 1,2-Diacyl-sn-glycerol <=> ADP + Phosphatidate (R02240, EC 2.7.1.107). Catalysed by diacylglycerol kinase (ATP): Haur_2663.
N-Acetyl-D-glucosamine 6-phosphate <=> D-Glucosamine 6-phosphate. N-Acetyl-D-glucosamine 6-phosphate + H2O <=> D-Glucosamine 6-phosphate + Acetate (R02059, EC 3.5.1.25). Catalysed by N-acetylglucosamine-6-phosphate deacetylase: Haur_1175.
Lactosylceramide <=> Globotriaosylceramide. H2O + Globotriaosylceramide <=> D-Galactose + Lactosylceramide (R05961, EC 3.2.1.22). Catalysed by alpha-galactosidase: Haur_3892.
Pectate <=> 4-(4-Deoxy-alpha-D-gluc-4-enuronosyl)-D-galacturonate. Pectate <=> 4-(4-Deoxy-alpha-D-gluc-4-enuronosyl)-D-galacturonate + Pectate (R02361, EC 4.2.2.2). Catalysed by pectate lyase: Haur_3461.
Ethanolamine <=> Acetaldehyde. Ethanolamine <=> Acetaldehyde + Ammonia (R00749, EC 4.3.1.7). Catalysed by ethanolamine ammonia-lyase large subunit: Haur_2260; ethanolamine ammonia-lyase small subunit: Haur_2259.
CDP-diacylglycerol <=> Phosphatidylglycerophosphate. CDP-diacylglycerol + sn-Glycerol 3-phosphate <=> CMP + Phosphatidylglycerophosphate (R01801, EC 2.7.8.5). Catalysed by CDP-diacylglycerol---glycerol-3-phosphate 3-phosphatidyltransferase: Haur_4412.
Cardiolipin <=> Phosphatidylglycerol. 2 Phosphatidylglycerol <=> Cardiolipin + Glycerol (R07390, EC 2.7.8.-). Catalysed by cardiolipin synthase A/B: Haur_0388, Haur_4229.
D-Glucose 6-phosphate <=> D-Glucose. ATP + D-Glucose <=> ADP + D-Glucose 6-phosphate (R00299, EC 2.7.1.2). Catalysed by glucokinase: Haur_1181, Haur_3188.
D-Glucose 6-phosphate <=> D-Fructose 6-phosphate (R00771, EC 5.3.1.9). Catalysed by glucose-6-phosphate isomerase: Haur_4675.
D-Glucose 6-phosphate <=> 1D-myo-Inositol 3-phosphate (R07324, EC 5.5.1.4). Catalysed by myo-inositol-1-phosphate synthase: Haur_3367.
Lactosylceramide <=> Glucosylceramide. Lactosylceramide + H2O <=> Glucosylceramide + D-Galactose (R03355, EC 3.2.1.23). Catalysed by beta-galactosidase: Haur_2520.
Glutathione <=> Cys-Gly. Glutathione + H2O <=> Cys-Gly + L-Glutamate (R00494, EC 3.4.19.13). Catalysed by gamma-glutamyltranspeptidase / glutathione hydrolase: Haur_1095.
Cys-Gly <=> Glycine + L-Cysteine. Cys-Gly + H2O <=> L-Cysteine + Glycine (R00899, EC 3.4.11.1). Catalysed by leucyl aminopeptidase: Haur_0628.
Glutathione <=> (5-L-Glutamyl)-L-amino acid. Glutathione + L-Amino acid <=> Cys-Gly + (5-L-Glutamyl)-L-amino acid (R01262, EC 2.3.2.2). Catalysed by gamma-glutamyltranspeptidase / glutathione hydrolase: Haur_1095.
R-S-Glutathione <=> R-S-Cysteinylglycine. R-S-Glutathione + H2O <=> R-S-Cysteinylglycine + L-Glutamate (R03916, EC 2.3.2.2). Catalysed by gamma-glutamyltranspeptidase / glutathione hydrolase: Haur_1095.
R-S-Cysteinylglycine <=> S-Substituted L-cysteine. R-S-Cysteinylglycine + H2O <=> S-Substituted L-cysteine + Glycine (R04951, EC 3.4.11.1). Catalysed by leucyl aminopeptidase: Haur_0628.
L-Fuculose 1-phosphate <=> Glycerone phosphate. L-Fuculose 1-phosphate <=> Glycerone phosphate + (S)-Lactaldehyde (R02262, EC 4.1.2.17). Catalysed by L-fuculose-phosphate aldolase: Haur_4769.
4-Carboxy-4-hydroxy-2-oxoadipate <=> Oxaloacetate. 4-Carboxy-4-hydroxy-2-oxoadipate <=> Oxaloacetate + Pyruvate (R00350, EC 4.1.3.17). Catalysed by 4-hydroxy-4-methyl-2-oxoglutarate aldolase: Haur_2021.
L-Asparagine <=> L-Aspartate. L-Asparagine + H2O <=> L-Aspartate + Ammonia (R00485, EC 3.5.1.1). Catalysed by L-asparaginase: Haur_1837; L-asparaginase / beta-aspartyl-peptidase: Haur_2511, Haur_2882.
L-Asparagine <=> L-Aspartate. ATP + L-Aspartate + L-Glutamine + H2O <=> AMP + Diphosphate + L-Asparagine + L-Glutamate (R00578, EC 6.3.5.4). Catalysed by asparagine synthase (glutamine-hydrolysing): Haur_3359, Haur_3584, Haur_3710, Haur_4005.
ITP <=> IMP. ITP + H2O <=> IMP + Diphosphate (R00720, EC 3.6.1.66). Catalysed by XTP/dITP diphosphohydrolase: Haur_0950.
ITP <=> IDP. ATP + IDP <=> ADP + ITP (R00722, EC 2.7.4.6). Catalysed by nucleoside-diphosphate kinase: Haur_4224.
Ethanol <=> Acetaldehyde. Ethanol + NADP+ <=> Acetaldehyde + NADPH + H+ (R00746, EC 1.1.1.2). Catalysed by alcohol dehydrogenase (NADP+): Haur_2951.
Ethanol <=> Acetaldehyde. Ethanol + NAD+ <=> Acetaldehyde + NADH + H+ (R00754, EC 1.1.1.1). Catalysed by alcohol dehydrogenase: Haur_4348.
O-Acetyl-L-homoserine <=> L-Homocysteine. O-Acetyl-L-homoserine + Hydrogen sulfide <=> L-Homocysteine + Acetate (R01287, EC 2.5.1.49). Catalysed by O-acetylhomoserine (thiol)-lyase: Haur_0927.
Acyl-[acyl-carrier protein] <=> trans-2,3-Dehydroacyl-[acyl-carrier protein]. Acyl-[acyl-carrier protein] + NADP+ <=> trans-2,3-Dehydroacyl-[acyl-carrier protein] + NADPH + H+ (R01404, EC 1.3.1.10). Catalysed by enoyl-[acyl-carrier protein] reductase I: Haur_3260.
1,4-beta-D-Xylan <=> D-Xylose. D-Xylose + 1,4-beta-D-Xylan <=> 1,4-beta-D-Xylan + H2O (R01433, EC 3.2.1.37). Catalysed by xylan 1,4-beta-xylosidase: Haur_2518.
D-Xylose <=> D-Xylulose (R01432, EC 5.3.1.5). Catalysed by xylose isomerase: Haur_1247, Haur_1762.
Cob(I)alamin <=> Cobamide coenzyme. ATP + Cob(I)alamin <=> Triphosphate + Cobamide coenzyme (R01492, EC 2.5.1.17). Catalysed by cob(I)alamin adenosyltransferase: Haur_3694; cob(I)alamin adenosyltransferase: Haur_1060.
Deoxycytidine <=> dCMP. dCMP + H2O <=> Deoxycytidine + Orthophosphate (R01664, EC 3.1.3.5). Catalysed by 5'-nucleotidase: Haur_2149; 5'-nucleotidase: Haur_3370; 5'/3'-nucleotidase: Haur_4690.
Deoxycytidine <=> dCMP. ATP + Deoxycytidine <=> ADP + dCMP (R01666, EC 2.7.1.74). Catalysed by deoxyadenosine/deoxycytidine kinase: Haur_0342, Haur_4894.
Pyridoxal <=> Pyridoxine. Pyridoxine + NADP+ <=> Pyridoxal + NADPH + H+ (R01708, EC 1.1.1.65). Catalysed by pyridoxine 4-dehydrogenase: Haur_0446.
Pyridoxal <=> Pyridoxamine. Pyridoxamine + H2O + Oxygen <=> Pyridoxal + Ammonia + Hydrogen peroxide (R01710, EC 1.4.3.5). Catalysed by pyridoxamine 5'-phosphate oxidase: Haur_1512.
Pyridoxal <=> Pyridoxine. Pyridoxine + Oxygen <=> Pyridoxal + Hydrogen peroxide (R01711, EC 1.4.3.5). Catalysed by pyridoxamine 5'-phosphate oxidase: Haur_1512.
(R)-S-Lactoylglutathione <=> (R)-Lactate. (R)-S-Lactoylglutathione + H2O <=> Glutathione + (R)-Lactate (R01736, EC 3.1.2.6). Catalysed by hydroxyacylglutathione hydrolase: Haur_3706.
O-Acetyl-L-homoserine <=> L-Homoserine. Acetyl-CoA + L-Homoserine <=> CoA + O-Acetyl-L-homoserine (R01776, EC 2.3.1.31). Catalysed by homoserine O-acetyltransferase/O-succinyltransferase: Haur_0929.
O-Acetyl-L-homoserine <=> L-Homocysteine. O-Acetyl-L-homoserine + Thiosulfate + Thioredoxin + H+ <=> L-Homocysteine + Sulfite + Thioredoxin disulfide + Acetate (R02026). Catalysed by cystathionine gamma-synthase: Haur_0506, Haur_2807, Haur_4016; O-acetylhomoserine (thiol)-lyase: Haur_0927.
Imidazole-4-acetaldehyde <=> Imidazole-4-acetate. Imidazole-4-acetaldehyde + NAD+ + H2O <=> Imidazole-4-acetate + NADH + H+ (R04065, EC 1.2.1.3). Catalysed by aldehyde dehydrogenase (NAD+): Haur_2524, Haur_3788, Haur_3794.
Nicotinamide-beta-riboside <=> Nicotinamide. Nicotinamide-beta-riboside + Orthophosphate <=> Nicotinamide + alpha-D-Ribose 1-phosphate (R02294, EC 2.4.2.1). Catalysed by purine-nucleoside phosphorylase: Haur_2710.
Nicotinamide-beta-riboside <=> Nicotinamide D-ribonucleotide. Nicotinamide D-ribonucleotide + H2O <=> Nicotinamide-beta-riboside + Orthophosphate (R02323, EC 3.1.3.5). Catalysed by 5'-nucleotidase: Haur_2149; 5'-nucleotidase: Haur_3370; 5'/3'-nucleotidase: Haur_4690.
Nicotinamide D-ribonucleotide <=> NAD+. ATP + Nicotinamide D-ribonucleotide <=> Diphosphate + NAD+ (R00137, EC 2.7.7.1, 2.7.7.18). Catalysed by nicotinate-nucleotide adenylyltransferase: Haur_2310; HTH-type transcriptional regulator, transcriptional repressor of NAD biosynthesis genes: Haur_0514.
Nicotinamide-beta-riboside <=> Nicotinamide D-ribonucleotide. ATP + Nicotinamide-beta-riboside <=> ADP + Nicotinamide D-ribonucleotide (R02324, EC 2.7.1.22). Catalysed by HTH-type transcriptional regulator, transcriptional repressor of NAD biosynthesis genes: Haur_0514.
Deoxycytidine <=> Deoxyuridine. Deoxycytidine + H2O <=> Deoxyuridine + Ammonia (R02485, EC 3.5.4.5). Catalysed by cytidine deaminase: Haur_4587.
Deoxyuridine <=> dUMP. ATP + Deoxyuridine <=> ADP + dUMP (R02099, EC 2.7.1.21). Catalysed by thymidine kinase: Haur_2667.
Deoxyuridine <=> dUMP. dUMP + H2O <=> Deoxyuridine + Orthophosphate (R02102, EC 3.1.3.5). Catalysed by 5'-nucleotidase: Haur_2149; 5'-nucleotidase: Haur_3370; 5'/3'-nucleotidase: Haur_4690.
Deoxyuridine <=> Uracil. Deoxyuridine + Orthophosphate <=> Uracil + 2-Deoxy-D-ribose 1-phosphate (R02484, EC 2.4.2.2, 2.4.2.1). Catalysed by pyrimidine-nucleoside phosphorylase: Haur_4182; purine-nucleoside phosphorylase: Haur_2710.
Mannitol <=> D-Mannitol 1-phosphate. Protein N(pi)-phospho-L-histidine + Mannitol <=> Protein histidine + D-Mannitol 1-phosphate (R02704, EC 2.7.1.197). Catalysed by mannitol PTS system EIIA component: Haur_1527; mannitol PTS system EIICBA or EIICB component: Haur_1525.
beta-D-Fructose 6-phosphate <=> alpha-D-Glucose 6-phosphate. alpha-D-Glucose 6-phosphate <=> beta-D-Fructose 6-phosphate (R02740, EC 5.3.1.9). Catalysed by glucose-6-phosphate isomerase: Haur_4675.
2-Deoxy-D-ribose 1-phosphate <=> 2-Deoxy-D-ribose 5-phosphate (R02749, EC 5.4.2.7). Catalysed by phosphopentomutase: Haur_2847.
2-Deoxy-D-ribose 5-phosphate <=> D-Glyceraldehyde 3-phosphate. 2-Deoxy-D-ribose 5-phosphate <=> D-Glyceraldehyde 3-phosphate + Acetaldehyde (R01066, EC 4.1.2.4). Catalysed by deoxyribose-phosphate aldolase: Haur_3271.
3-Oxoacyl-[acyl-carrier protein] <=> (3R)-3-Hydroxyacyl-[acyl-carrier protein]. (3R)-3-Hydroxyacyl-[acyl-carrier protein] + NADP+ <=> 3-Oxoacyl-[acyl-carrier protein] + NADPH + H+ (R02767, EC 1.1.1.100). Catalysed by 3-oxoacyl-[acyl-carrier protein] reductase: Haur_0746, Haur_0747, Haur_0748, Haur_1493, Haur_3157.
(3R)-3-Hydroxyacyl-[acyl-carrier protein] <=> trans-2,3-Dehydroacyl-[acyl-carrier protein]. (3R)-3-Hydroxyacyl-[acyl-carrier protein] <=> trans-2,3-Dehydroacyl-[acyl-carrier protein] + H2O (R10208, EC 4.2.1.59). Catalysed by 3-hydroxyacyl-[acyl-carrier-protein] dehydratase: Haur_2344.
UDP-N-acetylmuramoyl-L-alanine <=> UDP-N-acetylmuramoyl-L-alanyl-D-glutamate. ATP + UDP-N-acetylmuramoyl-L-alanine + D-Glutamate <=> ADP + Orthophosphate + UDP-N-acetylmuramoyl-L-alanyl-D-glutamate (R02783, EC 6.3.2.9). Catalysed by UDP-N-acetylmuramoylalanine--D-glutamate ligase: Haur_3514.
UDP-N-acetylmuramoyl-L-alanyl-gamma-D-glutamyl-L-lysine <=> UDPMurNAc(oyl-L-Ala-D-gamma-Glu-L-Lys-D-Ala-D-Ala). ATP + UDP-N-acetylmuramoyl-L-alanyl-gamma-D-glutamyl-L-lysine + D-Alanyl-D-alanine <=> ADP + Orthophosphate + UDPMurNAc(oyl-L-Ala-D-gamma-Glu-L-Lys-D-Ala-D-Ala) (R04573, EC 6.3.2.10). Catalysed by Alr-MurF fusion protein: Haur_4765; UDP-N-acetylmuramoyl-tripeptide--D-alanyl-D-alanine ligase: Haur_3516.
UDPMurNAc(oyl-L-Ala-D-gamma-Glu-L-Lys-D-Ala-D-Ala) <=> MurAc(oyl-L-Ala-D-gamma-Glu-L-Lys-D-Ala-D-Ala)-diphospho-undecaprenol. UDPMurNAc(oyl-L-Ala-D-gamma-Glu-L-Lys-D-Ala-D-Ala) + di-trans,poly-cis-Undecaprenyl phosphate <=> UMP + MurAc(oyl-L-Ala-D-gamma-Glu-L-Lys-D-Ala-D-Ala)-diphospho-undecaprenol (R05629, EC 2.7.8.13). Catalysed by phospho-N-acetylmuramoyl-pentapeptide-transferase: Haur_3515.
MurAc(oyl-L-Ala-D-gamma-Glu-L-Lys-D-Ala-D-Ala)-diphospho-undecaprenol <=> Undecaprenyl-diphospho-N-acetylmuramoyl-(N-acetylglucosamine)-L-alanyl-gamma-D-glutamyl-L-lysyl-D-alanyl-D-alanine. MurAc(oyl-L-Ala-D-gamma-Glu-L-Lys-D-Ala-D-Ala)-diphospho-undecaprenol + UDP-N-acetyl-alpha-D-glucosamine <=> Undecaprenyl-diphospho-N-acetylmuramoyl-(N-acetylglucosamine)-L-alanyl-gamma-D-glutamyl-L-lysyl-D-alanyl-D-alanine + UDP (R05662, EC 2.4.1.227). Catalysed by UDP-N-acetylglucosamine--N-acetylmuramyl-(pentapeptide) pyrophosphoryl-undecaprenol N-acetylglucosamine transferase: Haur_3511.
Undecaprenyl-diphospho-N-acetylmuramoyl-(N-acetylglucosamine)-L-alanyl-gamma-D-glutamyl-L-lysyl-D-alanyl-D-alanine <=> Undecaprenyl-diphospho-N-acetylmuramoyl-(N-acetylglucosamine)-L-alanyl-D-isoglutaminyl-L-lysyl-D-alanyl-D-alanine. ATP + Undecaprenyl-diphospho-N-acetylmuramoyl-(N-acetylglucosamine)-L-alanyl-gamma-D-glutamyl-L-lysyl-D-alanyl-D-alanine + Ammonia <=> ADP + Orthophosphate + Undecaprenyl-diphospho-N-acetylmuramoyl-(N-acetylglucosamine)-L-alanyl-D-isoglutaminyl-L-lysyl-D-alanyl-D-alanine (R05030, EC 6.3.5.13). Catalysed by lipid II isoglutaminyl synthase (glutamine-hydrolysing): Haur_2612; lipid II isoglutaminyl synthase (glutamine-hydrolysing): Haur_3614.
XTP <=> Xanthosine 5'-phosphate. XTP + H2O <=> Xanthosine 5'-phosphate + Diphosphate (R02720, EC 3.6.1.66). Catalysed by XTP/dITP diphosphohydrolase: Haur_0950.
Pantetheine <=> Pantetheine 4'-phosphate. ATP + Pantetheine <=> ADP + Pantetheine 4'-phosphate (R02971, EC 2.7.1.33). Catalysed by type III pantothenate kinase: Haur_3611.
UDP-N-acetylmuramoyl-L-alanine <=> UDP-N-acetylmuramate. ATP + UDP-N-acetylmuramate + L-Alanine <=> ADP + Orthophosphate + UDP-N-acetylmuramoyl-L-alanine (R03193, EC 6.3.2.8). Catalysed by UDP-N-acetylmuramate--alanine ligase: Haur_3509.
O-Acetyl-L-homoserine <=> L-Cystathionine. O-Acetyl-L-homoserine + L-Cysteine <=> L-Cystathionine + Acetate (R03217, EC 2.5.1.48). Catalysed by cystathionine gamma-synthase: Haur_0506, Haur_2807, Haur_4016.
4-Trimethylammoniobutanal <=> 4-Trimethylammoniobutanoate. 4-Trimethylammoniobutanal + NAD+ + H2O <=> 4-Trimethylammoniobutanoate + NADH + H+ (R03283, EC 1.2.1.3). Catalysed by aldehyde dehydrogenase (NAD+): Haur_2524, Haur_3788, Haur_3794.
2',3'-Cyclic AMP <=> 3'-AMP. 2',3'-Cyclic AMP + H2O <=> 3'-AMP (R03537, EC 3.1.4.16). Catalysed by 2',3'-cyclic-nucleotide 2'-phosphodiesterase / 3'-nucleotidase: Haur_4363.
3'-AMP <=> Adenosine. 3'-AMP + H2O <=> Adenosine + Orthophosphate (R01562, EC 3.1.3.6). Catalysed by 2',3'-cyclic-nucleotide 2'-phosphodiesterase / 3'-nucleotidase: Haur_4363; 5'/3'-nucleotidase: Haur_4690.
2',3'-Cyclic UMP <=> 3'-UMP. 2',3'-Cyclic UMP + H2O <=> 3'-UMP (R03538, EC 3.1.4.16). Catalysed by 2',3'-cyclic-nucleotide 2'-phosphodiesterase / 3'-nucleotidase: Haur_4363.
3'-UMP <=> Uridine. 3'-UMP + H2O <=> Uridine + Orthophosphate (R01877, EC 3.1.3.6). Catalysed by 2',3'-cyclic-nucleotide 2'-phosphodiesterase / 3'-nucleotidase: Haur_4363; 5'/3'-nucleotidase: Haur_4690.
Carbamate <=> Carbamoyl phosphate. ATP + Carbamate <=> ADP + Carbamoyl phosphate (R01395, EC 6.3.5.5). Catalysed by carbamoyl-phosphate synthase large subunit: Haur_0060; carbamoyl-phosphate synthase small subunit: Haur_4242.
D-Allose 6-phosphate <=> D-Allulose 6-phosphate (R09030, EC 5.3.1.6). Catalysed by ribose 5-phosphate isomerase B: Haur_0488.
L-Selenocysteine <=> L-Alanine + Hydrogen selenide. L-Selenocysteine + Reduced acceptor <=> Hydrogen selenide + L-Alanine + Acceptor (R03599, EC 4.4.1.16). Catalysed by cysteine desulfurase / selenocysteine lyase: Haur_0409.
Hydrogen selenide <=> Selenophosphoric acid. ATP + Hydrogen selenide + H2O <=> AMP + Selenophosphoric acid + Orthophosphate (R03595, EC 2.7.9.3). Catalysed by selenide, water dikinase: Haur_1228.
Selenophosphoric acid <=> L-Selenocysteinyl-tRNA(Sec). L-Seryl-tRNA(Sec) + Selenophosphoric acid <=> L-Selenocysteinyl-tRNA(Sec) + Orthophosphate (R08219, EC 2.9.1.1). Catalysed by L-seryl-tRNA(Ser) seleniumtransferase: Haur_2965.
Aminoacetone <=> Methylglyoxal. Aminoacetone + H2O + Oxygen <=> Methylglyoxal + Ammonia + Hydrogen peroxide (R02529, EC 1.4.3.21). Catalysed by primary-amine oxidase: Haur_3112.
Phylloquinone <=> Phylloquinol. Phylloquinone + NADH + H+ <=> Phylloquinol + NAD+ (R03816, EC 1.6.5.2). Catalysed by NAD(P)H dehydrogenase (quinone): Haur_0404.
Glutaminyl-tRNA <=> L-Glutamyl-tRNA(Gln). Glutaminyl-tRNA + L-Glutamate + Orthophosphate + ADP <=> L-Glutamyl-tRNA(Gln) + L-Glutamine + ATP + H2O (R03905, EC 6.3.5.7). Catalysed by aspartyl-tRNA(Asn)/glutamyl-tRNA(Gln) amidotransferase subunit A: Haur_3985; aspartyl-tRNA(Asn)/glutamyl-tRNA(Gln) amidotransferase subunit B: Haur_0097; aspartyl-tRNA(Asn)/glutamyl-tRNA(Gln) amidotransferase subunit C: Haur_2561.
2',3'-Cyclic CMP <=> 3'-CMP. 2',3'-Cyclic CMP + H2O <=> 3'-CMP (R03929, EC 3.1.4.16). Catalysed by 2',3'-cyclic-nucleotide 2'-phosphodiesterase / 3'-nucleotidase: Haur_4363.
3'-CMP <=> Cytidine. 3'-CMP + H2O <=> Cytidine + Orthophosphate (R02370, EC 3.1.3.6). Catalysed by 2',3'-cyclic-nucleotide 2'-phosphodiesterase / 3'-nucleotidase: Haur_4363; 5'/3'-nucleotidase: Haur_4690.
alpha-D-Galactosyl-(1->4)-beta-D-galactosyl-(1->4)-beta-D-glucosyl-(1<->1)-ceramide <=> Lactosylceramide. alpha-D-Galactosyl-(1->4)-beta-D-galactosyl-(1->4)-beta-D-glucosyl-(1<->1)-ceramide + H2O <=> D-Galactose + Lactosylceramide (R03618, EC 3.2.1.22). Catalysed by alpha-galactosidase: Haur_3892.
2-Methylbut-2-enoyl-CoA <=> (S)-2-Methylbutanoyl-CoA. (S)-2-Methylbutanoyl-CoA + Acceptor <=> 2-Methylbut-2-enoyl-CoA + Reduced acceptor (R03172, EC 1.3.8.7). Catalysed by acyl-CoA dehydrogenase: Haur_0958, Haur_1560.
Phenylpropanoate <=> cis-3-(Carboxy-ethyl)-3,5-cyclo-hexadiene-1,2-diol. Phenylpropanoate + Oxygen + NADH + H+ <=> cis-3-(Carboxy-ethyl)-3,5-cyclo-hexadiene-1,2-diol + NAD+ (R06782, EC 1.14.12.19). Catalysed by 3-phenylpropionate/trans-cinnamate dioxygenase ferredoxin component: Haur_0406.
5-Hydroxyindoleacetaldehyde <=> 5-Hydroxyindoleacetate. 5-Hydroxyindoleacetaldehyde + NAD+ + H2O <=> 5-Hydroxyindoleacetate + H+ + NADH (R04903, EC 1.2.1.3). Catalysed by aldehyde dehydrogenase (NAD+): Haur_2524, Haur_3788, Haur_3794.
L-Selenocysteine <=> L-Selenocystathionine. O-Phosphorylhomoserine + L-Selenocysteine <=> L-Selenocystathionine + Orthophosphate (R04944, EC 2.5.1.48). Catalysed by cystathionine gamma-synthase: Haur_0506, Haur_2807, Haur_4016.
L-Selenocystathionine <=> Selenohomocysteine. L-Selenocystathionine + H2O <=> Selenohomocysteine + Ammonia + Pyruvate (R04941, EC 4.4.1.13). Catalysed by cysteine-S-conjugate beta-lyase: Haur_2804.
Selenohomocysteine <=> L-Selenomethionine. Selenohomocysteine + 5-Methyltetrahydropteroyltri-L-glutamate <=> L-Selenomethionine + Tetrahydropteroyltri-L-glutamate (R09365, EC 2.1.1.13, 2.1.1.14). Catalysed by 5-methyltetrahydrofolate--homocysteine methyltransferase: Haur_2544; 5-methyltetrahydropteroyltriglutamate--homocysteine methyltransferase: Haur_2573; methionine synthase / methylenetetrahydrofolate reductase (NADH): Haur_3632.
L-Selenomethionine <=> Selenomethionyl-tRNA(Met). ATP + L-Selenomethionine + tRNA(Met) <=> AMP + Diphosphate + Selenomethionyl-tRNA(Met) (R04773, EC 6.1.1.10). Catalysed by methionyl-tRNA synthetase: Haur_2785.
L-Selenocysteine <=> L-Selenocystathionine. O-Succinyl-L-homoserine + L-Selenocysteine <=> L-Selenocystathionine + Succinate (R04946, EC 2.5.1.48). Catalysed by cystathionine gamma-synthase: Haur_0506, Haur_2807, Haur_4016.
2',3'-Cyclic GMP <=> Guanosine 3'-phosphate. 2',3'-Cyclic GMP + H2O <=> Guanosine 3'-phosphate (R05135, EC 3.1.4.16). Catalysed by 2',3'-cyclic-nucleotide 2'-phosphodiesterase / 3'-nucleotidase: Haur_4363.
Guanosine 3'-phosphate <=> Guanosine. Guanosine 3'-phosphate + H2O <=> Guanosine + Orthophosphate (R02148, EC 3.1.3.6). Catalysed by 2',3'-cyclic-nucleotide 2'-phosphodiesterase / 3'-nucleotidase: Haur_4363; 5'/3'-nucleotidase: Haur_4690.
trans-3-Chloroacrylic acid <=> trans-3-Chloroallyl aldehyde. trans-3-Chloroallyl aldehyde + H2O <=> trans-3-Chloroacrylic acid + 2 H+ (R05237, EC 1.2.1.3). Catalysed by aldehyde dehydrogenase (NAD+): Haur_2524, Haur_3788, Haur_3794.
trans-3-Chloroallyl aldehyde <=> trans-3-Chloro-2-propene-1-ol. trans-3-Chloro-2-propene-1-ol + NAD+ <=> trans-3-Chloroallyl aldehyde + NADH + H+ (R05233, EC 1.1.1.1). Catalysed by alcohol dehydrogenase: Haur_4348.
cis-3-Chloroacrylic acid <=> cis-3-Chloroallyl aldehyde. cis-3-Chloroallyl aldehyde + H2O <=> cis-3-Chloroacrylic acid + 2 H+ (R05238, EC 1.2.1.3). Catalysed by aldehyde dehydrogenase (NAD+): Haur_2524, Haur_3788, Haur_3794.
cis-3-Chloroallyl aldehyde <=> cis-3-Chloro-2-propene-1-ol. cis-3-Chloro-2-propene-1-ol + NAD+ <=> cis-3-Chloroallyl aldehyde + NADH + H+ (R05234, EC 1.1.1.1). Catalysed by alcohol dehydrogenase: Haur_4348.
Chloroacetic acid <=> Chloroacetaldehyde. Chloroacetaldehyde + NAD+ + H2O <=> Chloroacetic acid + NADH + H+ (R05286, EC 1.2.1.3). Catalysed by aldehyde dehydrogenase (NAD+): Haur_2524, Haur_3788, Haur_3794.
Chloroacetic acid <=> Glycolate. Chloroacetic acid + H2O <=> Glycolate + Hydrochloric acid (R05287, EC 3.8.1.2). Catalysed by 2-haloacid dehalogenase: Haur_0901.
cis-2-Chloro-4-carboxymethylenebut-2-en-1,4-olide <=> 2-Chloromaleylacetate. cis-2-Chloro-4-carboxymethylenebut-2-en-1,4-olide + H2O <=> 2-Chloromaleylacetate (R05511, EC 3.1.1.45). Catalysed by carboxymethylenebutenolidase: Haur_4136.
4-Chlorocatechol <=> 5-Chloro-2-hydroxymuconic semialdehyde. 4-Chlorocatechol + Oxygen <=> 5-Chloro-2-hydroxymuconic semialdehyde (R05406, EC 1.13.11.2). Catalysed by catechol 2,3-dioxygenase: Haur_0813.
Sorbitol 6-phosphate <=> Sorbose 1-phosphate. Sorbitol 6-phosphate + NADP+ <=> Sorbose 1-phosphate + NADPH + H+ (R03234, EC 1.1.1.-). Catalysed by L-sorbose 1-phosphate reductase: Haur_1529.
L-Allothreonine <=> Glycine. L-Allothreonine <=> Glycine + Acetaldehyde (R06171, EC 4.1.2.48). Catalysed by threonine aldolase: Haur_1036.
4-Fluoromuconolactone <=> 2-Maleylacetate. 4-Fluoromuconolactone + H2O <=> 2-Maleylacetate + Hydrofluoric acid (R08121, EC 3.1.1.45). Catalysed by carboxymethylenebutenolidase: Haur_4136.
Linamarin <=> Acetone cyanohydrin. Linamarin + H2O <=> Acetone cyanohydrin + beta-D-Glucose (R10040, EC 3.2.1.21). Catalysed by beta-glucosidase: Haur_1431, Haur_3463; beta-glucosidase: Haur_2401, Haur_2422.
(S)-2-Aminobutanoate <=> 2-Oxobutanoate. (S)-2-Aminobutanoate + 2-Oxoglutarate <=> 2-Oxobutanoate + L-Glutamate (R10991, EC 2.6.1.42). Catalysed by branched-chain amino acid aminotransferase: Haur_3362, Haur_4443.
Acyl-[acyl-carrier protein] <=> Acyl phosphate. Acyl-[acyl-carrier protein] + Orthophosphate <=> Acyl phosphate + Acyl-carrier protein (R12240, EC 2.3.1.274). Catalysed by phosphate acyltransferase: Haur_0855.
Daidzin <=> Daidzein. Daidzin + H2O <=> Daidzein + beta-D-Glucose (R13051, EC 3.2.1.21). Catalysed by beta-glucosidase: Haur_1431, Haur_3463; beta-glucosidase: Haur_2401, Haur_2422.
Acyl-[acyl-carrier protein] + Malonyl-[acyl-carrier protein] <=> 3-Oxoacyl-[acyl-carrier protein] + CO2 + Acyl-carrier protein (R02768, EC 2.3.1.179). Catalysed by 3-oxoacyl-[acyl-carrier-protein] synthase II: Haur_1587, Haur_2370, Haur_4911.

Other genes on the map:
Haur_4066: ATP synthase F0, A subunit [K02108]
Haur_4068: ATP synthase F0, B subunit [K02109]
Haur_4067: ATP synthase F0, C subunit [K02110]
Haur_4070: ATP synthase F1, alpha subunit [K02111; EC 7.1.2.2, 7.2.2.1]
Haur_4072: ATP synthase F1, beta subunit [K02112; EC 7.1.2.2, 7.2.2.1]
Haur_4069: H+transporting two-sector ATPase delta (OSCP) subunit [K02113]
Haur_4073: ATP synthase F1, epsilon subunit [K02114]
Haur_4071: ATP synthase F1, gamma subunit [K02115]
Haur_0105: Cytochrome c oxidase subunit I type [K02274; EC 7.1.1.9]
Haur_0104: Cytochrome c oxidase subunit II [K02275; EC 7.1.1.9]
Haur_0106: cytochrome c oxidase subunit III [K02276; EC 7.1.1.9]
Haur_0107: caa(3)-type oxidase, subunit IV [K02277; EC 7.1.1.9]
Haur_3517: Peptidoglycan glycosyltransferase [K03587; EC 3.4.16.4]
Haur_2447: FAD-dependent pyridine nucleotide-disulphide oxidoreductase [K03885; EC 1.6.5.9]
Haur_3814: penicillin-binding protein transpeptidase [K05364]
Haur_4774: penicillin-binding protein transpeptidase [K05515; EC 3.4.16.4]
Haur_0609: Zeta-phytoene desaturase [K10210; EC 1.14.99.44]
Haur_4095: membrane protein-like protein [K14340; EC 2.4.1.-]
Haur_0869: protein of unknown function DUF1702 [K21161]
Haur_0868: ASPIC/UnbV domain protein [K21162]
Haur_0870: ASPIC/UnbV domain protein [K21162]
Haur_0867: conserved hypothetical protein [K21163]
Haur_0871: conserved hypothetical protein [K21163]

Modules complete in this genome:
Valine/isoleucine biosynthesis, pyruvate => valine / 2-oxobutanoate => isoleucine (M00019)
Serine biosynthesis, glycerate-3P => serine (M00020)
Cysteine biosynthesis, serine => cysteine (M00021)
Tryptophan biosynthesis, chorismate => tryptophan (M00023)
C10-C20 isoprenoid biosynthesis, bacteria (M00364)
C10-C20 isoprenoid biosynthesis, archaea (M00365)
Histidine biosynthesis, PRPP => histidine (M00026)
Ornithine biosynthesis, glutamate => ornithine (M00028)
Lysine biosynthesis, mediated by LysW, 2-aminoadipate => lysine (M00031)
Methionine degradation (M00035)
De novo purine biosynthesis, PRPP + glutamine => IMP (M00048)
Adenine ribonucleotide biosynthesis, IMP => ADP,ATP (M00049)
Guanine ribonucleotide biosynthesis, IMP => GDP,GTP (M00050)
Pyrimidine ribonucleotide biosynthesis, UMP => UDP/UTP,CDP/CTP (M00052)
Deoxyribonucleotide biosynthesis, ADP/GDP/CDP/UDP => dATP/dGTP/dCTP/dUTP (M00053)
beta-Oxidation, acyl-CoA synthesis (M00086)
C1-unit interconversion, prokaryotes (M00140)
Histidine degradation, histidine => N-formiminoglutamate => glutamate (M00045)
NADH:quinone oxidoreductase, prokaryotes (M00144)
Citrate cycle, first carbon oxidation, oxaloacetate => 2-oxoglutarate (M00010)
Citrate cycle, second carbon oxidation, 2-oxoglutarate => oxaloacetate (M00011)
Glyoxylate cycle (M00012)
Glycolysis, core module involving three-carbon compounds (M00002)
Gluconeogenesis, oxaloacetate => fructose-6P (M00003)
Pentose phosphate pathway (Pentose phosphate cycle) (M00004)
PRPP biosynthesis, ribose-5P => PRPP (M00005)
Lysine biosynthesis, 2-oxoglutarate => 2-oxoadipate (M00433)
Pentose phosphate pathway, oxidative phase, glucose-6P => ribulose-5P (M00006)
Glycolysis (Embden-Meyerhof pathway), glucose => pyruvate (M00001)
NAD biosynthesis, aspartate => quinolinate => NAD (M00115)
Pentose phosphate pathway, non-oxidative phase, fructose-6P => ribose-5P (M00007)
Citrate cycle (TCA cycle, Krebs cycle) (M00009)
Proline biosynthesis, glutamate => proline (M00015)
Methionine biosynthesis, aspartate => homoserine => methionine (M00017)
Threonine biosynthesis, aspartate => homoserine => threonine (M00018)
Coenzyme A biosynthesis, pantothenate => CoA (M00120)
Heme biosynthesis, plants and bacteria, glutamate => heme (M00121)
Lycopene biosynthesis, geranylgeranyl-PP => lycopene (M00097)
Cytochrome c oxidase, prokaryotes (M00155)
Glycine cleavage system (M00621)
Assimilatory nitrate reduction, nitrate => ammonia (M00531)
UDP-Gal biosynthesis, Gal => UDP-Gal (M00554)
Isoleucine biosynthesis, threonine => 2-oxobutanoate => isoleucine (M00570)
F-type ATPase, prokaryotes and chloroplasts (M00157)
Leucine biosynthesis, 2-oxoisovalerate => 2-oxoisocaproate (M00432)
Fatty acid biosynthesis, initiation (M00082)
Fatty acid biosynthesis, elongation (M00083)
CAM (Crassulacean acid metabolism), dark (M00168)
Pyruvate oxidation, pyruvate => acetyl-CoA (M00307)
Phosphatidylethanolamine (PE) biosynthesis, PA => PS => PE (M00093)
Arginine biosynthesis, ornithine => arginine (M00844)
dTDP-L-Rha biosynthesis, Glc-1P => dTDP-L-Rha (M00793)
Glycogen biosynthesis, glucose-1P => glycogen/starch (M00854)
Lipoic acid biosynthesis, plants and bacteria, octanoyl-ACP => dihydrolipoyl-E2/H (M00881)
Molybdenum cofactor biosynthesis, GTP => molybdenum cofactor (M00880)
Hydroxyproline degradation, trans-4-hydroxy-L-proline => 2-oxoglutarate (M00948)
Pyridoxal phosphate biosynthesis, R5P + glyceraldehyde-3P + glutamine => pyridoxal-P (M00916)
Thiamine salvage pathway, HMP/HET => TMP (M00899)
UDP-GlcA/GalA biosynthesis, UDP-Glc => UDP-GlcA => UDP-GalA (M00999)
GDP-Man biosynthesis, Fru-6P => GDP-Man (M01000)
GDP-D-Rha biosynthesis, GDP-Man => GDP-D-Rha (M01018)

Related pathways:
Glycolysis / Gluconeogenesis; Citrate cycle (TCA cycle); Pentose phosphate pathway; Pentose and glucuronate interconversions; Fructose and mannose metabolism; Galactose metabolism; Ascorbate and aldarate metabolism; Fatty acid biosynthesis; Fatty acid degradation; Ubiquinone and other terpenoid-quinone biosynthesis; Oxidative phosphorylation; Arginine biosynthesis; Purine metabolism; Pyrimidine metabolism; Alanine, aspartate and glutamate metabolism; Glycine, serine and threonine metabolism; Monobactam biosynthesis; Cysteine and methionine metabolism; Valine, leucine and isoleucine degradation; Valine, leucine and isoleucine biosynthesis; Lysine biosynthesis; Lysine degradation; Penicillin and cephalosporin biosynthesis; Arginine and proline metabolism; Carbapenem biosynthesis; Histidine metabolism; Tyrosine metabolism; Phenylalanine metabolism; Chlorocyclohexane and chlorobenzene degradation; Benzoate degradation; Fluorobenzoate degradation; Tryptophan metabolism; Phenylalanine, tyrosine and tryptophan biosynthesis; Novobiocin biosynthesis; beta-Alanine metabolism; Selenocompound metabolism; Cyanoamino acid metabolism; D-Amino acid metabolism; Glutathione metabolism; Starch and sucrose metabolism; Other glycan degradation; Amino sugar and nucleotide sugar metabolism; Streptomycin biosynthesis; Polyketide sugar unit biosynthesis; Acarbose and validamycin biosynthesis; Lipopolysaccharide biosynthesis; O-Antigen nucleotide sugar biosynthesis; O-Antigen repeat unit biosynthesis; Exopolysaccharide biosynthesis; Peptidoglycan biosynthesis; Teichoic acid biosynthesis; Glycerolipid metabolism; Inositol phosphate metabolism; Glycerophospholipid metabolism; alpha-Linolenic acid metabolism; Sphingolipid metabolism; Pyruvate metabolism; Xylene degradation; Toluene degradation; Chloroalkane and chloroalkene degradation; Naphthalene degradation; Aminobenzoate degradation; Glyoxylate and dicarboxylate metabolism; Propanoate metabolism; Styrene degradation; Butanoate metabolism; C5-Branched dibasic acid metabolism; One carbon pool by folate; Methane metabolism; Carbon fixation by Calvin cycle; Other carbon fixation pathways; Thiamine metabolism; Riboflavin metabolism; Vitamin B6 metabolism; Nicotinate and nicotinamide metabolism; Pantothenate and CoA biosynthesis; Biotin metabolism; Lipoic acid metabolism; Folate biosynthesis; Porphyrin metabolism; Terpenoid backbone biosynthesis; Carotenoid biosynthesis; Pinene, camphor and geraniol degradation; Nitrogen metabolism; Sulfur metabolism; Degradation of flavonoids; Biosynthesis of various antibiotics; Biosynthesis of various plant secondary metabolites; Biosynthesis of unsaturated fatty acids; Biosynthesis of siderophore group nonribosomal peptides; Biosynthesis of vancomycin group antibiotics; Biosynthesis of enediyne antibiotics
